Glycine, serine and threonine metabolism in Olsenella uli DSM 7084
Subsystem of Olsenella_uli_DSM_7084_SEED_model (Waschina/gapseqEval), a genome-scale metabolic model of Olsenella uli DSM 7084. It holds 19 reactions and 19 genes.
The model file names no subsystems; reactions are grouped by the subsystem or pathway that their identifiers have in BiGG, VMH, KEGG or MetaCyc, so a group may be only a fragment of its pathway.

1. ATP:L-aspartate 4-phosphotransferase, EC 2.7.2.4
   ATP + L-Aspartate <=> ADP + 4-Phospho-L-aspartate  (cytosol_0)
   Genes: fig|633147.4.peg.771

2. L-Aspartate-4-semialdehyde:NADP+ oxidoreductase (phosphorylating), EC 1.2.1.11
   NADPH + H+ + 4-Phospho-L-aspartate => NADP + Phosphate + L-Aspartate4-semialdehyde  (cytosol_0)
   Genes: fig|633147.4.peg.772 or fig|633147.4.peg.772

3. L-Homoserine:NAD+ oxidoreductase, EC 1.1.1.3
   NAD + L-Homoserine <=> NADH + H+ + L-Aspartate4-semialdehyde  (cytosol_0)
   Genes: fig|633147.4.peg.770 or fig|633147.4.peg.770

4. L-Homoserine:NADP+ oxidoreductase, EC 1.1.1.3
   NADP + L-Homoserine <=> NADPH + H+ + L-Aspartate4-semialdehyde  (cytosol_0)
   Genes: fig|633147.4.peg.770 or fig|633147.4.peg.770

5. ATP:(R)-glycerate 3-phosphotransferase, EC 2.7.1.31
   ATP + Glycerate <=> ADP + H+ + 3-Phosphoglycerate  (cytosol_0)
   Genes: fig|633147.4.peg.1377 or fig|633147.4.peg.32

6. 3-Phospho-D-glycerate:NAD+ 2-oxidoreductase, EC 1.1.1.95
   NAD + 3-Phosphoglycerate <=> NADH + H+ + 3-Phosphonooxypyruvate  (cytosol_0)
   Genes: fig|633147.4.peg.725 or fig|633147.4.peg.11

7. 3-Phosphoserine:2-oxoglutarate aminotransferase, EC 2.6.1.52
   2-Oxoglutarate + phosphoserine <=> L-Glutamate + 3-Phosphonooxypyruvate  (cytosol_0)
   Genes: fig|633147.4.peg.726

8. ATP:L-homoserine O-phosphotransferase, EC 2.7.1.39
   ATP + L-Homoserine <=> ADP + H+ + O-Phospho-L-homoserine  (cytosol_0)
   Genes: fig|633147.4.peg.768

9. O phospho L homoserine phosphate lyase adding waterL threonine forming, EC 4.2.3.1, 4.2.99.2
   H2O + O-Phospho-L-homoserine => Phosphate + L-Threonine  (cytosol_0)
   Genes: fig|633147.4.peg.769

10. L threonine ammonia lyase 2 oxobutanoate forming, EC 4.3.1.19
   L-Threonine => NH3 + 2-Oxobutyrate  (cytosol_0)
   Genes: fig|633147.4.peg.70

11. L-Arginine:glycine amidinotransferase, EC 2.1.4.1
   Glycine + L-Arginine <=> Ornithine + Glycocyamine  (cytosol_0)
   Genes: fig|633147.4.peg.146 or fig|633147.4.peg.51

12. O phospho L serine phosphohydrolase, EC 3.1.3.3
   H2O + phosphoserine => Phosphate + L-Serine  (cytosol_0)
   Genes: fig|633147.4.peg.1735

13. L-serine ammonia-lyase, EC 4.2.1.13, 4.3.1.17, 4.3.1.19
   L-Serine => NH3 + Pyruvate  (cytosol_0)
   Genes: fig|633147.4.peg.1092 and unknown gene

14. L serine hydro lyase adding 1 C indol 3 ylglycerol 3 phosphate L tryptophan and glyceraldehyde 3 phosphate forming, EC 4.2.1.20
   L-Serine + Indoleglycerol phosphate => H2O + L-Tryptophan + Glyceraldehyde3-phosphate  (cytosol_0)
   Genes: fig|633147.4.peg.1253 and unknown gene

15. rxn12191, EC 1.1.1.-, 1.1.1.1
   NADP + Choline <=> NADPH + H+ + Betaine aldehyde  (cytosol_0)
   Genes: fig|633147.4.peg.319 or fig|633147.4.peg.811

16. choline dehydrogenase, EC 1.1.1.1
   NAD + Choline <=> NADH + H+ + Betaine aldehyde  (cytosol_0)
   Genes: fig|633147.4.peg.319 or fig|633147.4.peg.811

17. S aminomethyldihydrolipoylprotein 6S tetrahydrofolate aminomethyltransferase ammonia forming, EC 2.1.2.10
   Tetrahydrofolate + S-Aminomethyldihydrolipoylprotein => NH3 + 5-10-Methylenetetrahydrofolate + Dihydrolipolprotein  (cytosol_0)
   Genes: fig|633147.4.peg.37

18. 1 Aminopropan 2 ol NAD plus oxidoreductase, EC 1.1.1.75
   1-Aminopropan-2-ol + NAD => H+ + NADH + Aminoacetone  (cytosol_0)
   Genes: unknown gene

19. Aminoacetone:oxygen oxidoreductase(deaminating)(flavin-containing), EC 1.4.3.21, 1.4.3.4
   H2O + Aminoacetone + O2 => NH3 + H2O2 + 2-Oxopropanal  (cytosol_0)
   Genes: unknown gene

Genes: fig|633147.4.peg.1092, fig|633147.4.peg.771, fig|633147.4.peg.1377, fig|633147.4.peg.32, fig|633147.4.peg.770, fig|633147.4.peg.772, fig|633147.4.peg.70, fig|633147.4.peg.768, fig|633147.4.peg.146, fig|633147.4.peg.51, fig|633147.4.peg.1735, fig|633147.4.peg.319, fig|633147.4.peg.811, fig|633147.4.peg.769, fig|633147.4.peg.725, fig|633147.4.peg.11, fig|633147.4.peg.37, fig|633147.4.peg.1253, fig|633147.4.peg.726